Pathway: Metabolic pathways - Bacillus cereus B4264 (part 8 of 8)
KEGG pathway bcb01100
Organism: Bacillus cereus B4264 (Prokaryotes > Bacteria > Bacilli > Bacillus)
Projected from a reference pathway through KEGG orthologs, so not all of it need apply to this organism.

## Further reactions
  L-Asparagine <=> L-Aspartate. ATP + L-Aspartate + Ammonia <=> AMP + Diphosphate + L-Asparagine (R00483, EC 6.3.1.1). Catalysed by aspartate--ammonia ligase: asnA (BCB4264_A1819).
  L-Asparagine <=> L-Aspartate. L-Asparagine + H2O <=> L-Aspartate + Ammonia (R00485, EC 3.5.1.1). Catalysed by L-asparaginase: ansA1 (BCB4264_A1551), ansA2 (BCB4264_A3116).
  Formamide <=> Ammonia. Formamide + H2O <=> Formate + Ammonia (R00524, EC 3.5.1.49). Catalysed by formamidase: BCB4264_A4041.
  L-Asparagine <=> L-Aspartate. ATP + L-Aspartate + L-Glutamine + H2O <=> AMP + Diphosphate + L-Asparagine + L-Glutamate (R00578, EC 6.3.5.4). Catalysed by asparagine synthase (glutamine-hydrolysing): asnO1 (BCB4264_A1207), asnO2 (BCB4264_A1767), asnO3 (BCB4264_A2233).
  ITP <=> IDP. ITP + H2O <=> IDP + Orthophosphate (R00719, EC 3.6.1.73). Catalysed by inosine/xanthosine triphosphatase: BCB4264_A4807.
  ITP <=> IMP. ITP + H2O <=> IMP + Diphosphate (R00720, EC 3.6.1.66). Catalysed by XTP/dITP diphosphohydrolase: BCB4264_A4600.
  ITP <=> IDP. ATP + IDP <=> ADP + ITP (R00722, EC 2.7.4.6). Catalysed by nucleoside-diphosphate kinase: BCB4264_A1571.
  Ethanol <=> Acetaldehyde. Ethanol + NAD+ <=> Acetaldehyde + NADH + H+ (R00754, EC 1.1.1.1). Catalysed by alcohol dehydrogenase: BCB4264_A2561, BCB4264_A3507; S-(hydroxymethyl)glutathione dehydrogenase / alcohol dehydrogenase: BCB4264_A3114; acetaldehyde dehydrogenase / alcohol dehydrogenase: BCB4264_A4490; alcohol dehydrogenase, propanol-preferring: BCB4264_A2248.
  D-Ribose <=> D-Ribose 5-phosphate. ATP + D-Ribose <=> ADP + D-Ribose 5-phosphate (R01051, EC 2.7.1.15). Catalysed by ribokinase: rbsK (BCB4264_A0697).
  ADP-ribose <=> D-Ribose 5-phosphate. ADP-ribose + H2O <=> AMP + D-Ribose 5-phosphate (R01054, EC 3.6.1.13, 3.6.1.-). Catalysed by ADP-ribose diphosphatase: BCB4264_A4204.
  Butanal <=> Butanoyl-CoA. Butanal + CoA + NAD+ <=> Butanoyl-CoA + NADH + H+ (R01172, EC 1.2.1.10). Catalysed by acetaldehyde dehydrogenase / alcohol dehydrogenase: BCB4264_A4490.
  Butanoylphosphate <=> Butanoyl-CoA. Butanoyl-CoA + Orthophosphate <=> CoA + Butanoylphosphate (R01174, EC 2.3.1.19). Catalysed by phosphate butyryltransferase: yqiS (BCB4264_A4276).
  O-Acetyl-L-homoserine <=> L-Homocysteine. O-Acetyl-L-homoserine + Hydrogen sulfide <=> L-Homocysteine + Acetate (R01287, EC 2.5.1.49). Catalysed by O-acetylhomoserine (thiol)-lyase: BCB4264_A5529.
  2-Oxosuccinamate <=> Oxaloacetate. 2-Oxosuccinamate + H2O <=> Oxaloacetate + Ammonia (R00348, EC 3.5.1.3). Catalysed by omega-amidase: BCB4264_A4142.
  Acyl-[acyl-carrier protein] <=> trans-2,3-Dehydroacyl-[acyl-carrier protein]. Acyl-[acyl-carrier protein] + NADP+ <=> trans-2,3-Dehydroacyl-[acyl-carrier protein] + NADPH + H+ (R01404, EC 1.3.1.10). Catalysed by enoyl-[acyl-carrier protein] reductase I: fabI.
  Cob(I)alamin <=> Cobamide coenzyme. ATP + Cob(I)alamin <=> Triphosphate + Cobamide coenzyme (R01492, EC 2.5.1.17). Catalysed by cob(I)alamin adenosyltransferase: BCB4264_A1533.
  Deoxycytidine <=> dCMP. dCMP + H2O <=> Deoxycytidine + Orthophosphate (R01664, EC 3.1.3.5). Catalysed by 5'-nucleotidase: BCB4264_A4210; 5'-nucleotidase / UDP-sugar diphosphatase: BCB4264_A3149.
  Deoxycytidine <=> dCMP. ATP + Deoxycytidine <=> ADP + dCMP (R01666, EC 2.7.1.74). Catalysed by deoxyadenosine/deoxycytidine kinase: BCB4264_A0019.
  Butanoylphosphate <=> Butanoic acid. ATP + Butanoic acid <=> ADP + Butanoylphosphate (R01688, EC 2.7.2.7). Catalysed by butyrate kinase: buk (BCB4264_A4274).
  Butanoic acid <=> Butanoyl-CoA. Butanoyl-CoA + Acetate <=> Butanoic acid + Acetyl-CoA (R01179, EC 2.8.3.8). Catalysed by acetate CoA/acetoacetate CoA-transferase alpha subunit: atoD; acetate CoA/acetoacetate CoA-transferase beta subunit: BCB4264_A2277.
  (R)-S-Lactoylglutathione <=> (R)-Lactate. (R)-S-Lactoylglutathione + H2O <=> Glutathione + (R)-Lactate (R01736, EC 3.1.2.6). Catalysed by hydroxyacylglutathione hydrolase: BCB4264_A3523, BCB4264_A4375.
  2-Keto-D-gluconic acid <=> D-Gluconic acid. D-Gluconic acid + NADP+ <=> 2-Keto-D-gluconic acid + NADPH + H+ (R01739, EC 1.1.1.215). Catalysed by glyoxylate/hydroxypyruvate/2-ketogluconate reductase: BCB4264_A5035.
  O-Acetyl-L-homoserine <=> L-Homoserine. Acetyl-CoA + L-Homoserine <=> CoA + O-Acetyl-L-homoserine (R01776, EC 2.3.1.31). Catalysed by homoserine O-acetyltransferase/O-succinyltransferase: BCB4264_A4843; homoserine O-succinyltransferase/O-acetyltransferase: metA.
  O-Acetyl-L-homoserine <=> L-Homocysteine. O-Acetyl-L-homoserine + Thiosulfate + Thioredoxin + H+ <=> L-Homocysteine + Sulfite + Thioredoxin disulfide + Acetate (R02026). Catalysed by cystathionine gamma-synthase: metI; O-acetylhomoserine (thiol)-lyase: BCB4264_A5529.
  Imidazole-4-acetaldehyde <=> Imidazole-4-acetate. Imidazole-4-acetaldehyde + NAD+ + H2O <=> Imidazole-4-acetate + NADH + H+ (R04065, EC 1.2.1.3). Catalysed by aldehyde dehydrogenase (NAD+): BCB4264_A1336, BCB4264_A2843, dhaS.
  N-Methylhistamine <=> Methylimidazole acetaldehyde. N-Methylhistamine + H2O + Oxygen <=> Methylimidazole acetaldehyde + Ammonia + Hydrogen peroxide (R04674, EC 1.4.3.4). Catalysed by monoamine oxidase: BCB4264_A1928, BCB4264_A2020.
  (S)-Lactaldehyde <=> Methylglyoxal. (S)-Lactaldehyde + NADP+ <=> Methylglyoxal + NADPH + H+ (R02260, EC 1.1.1.283). Catalysed by methylglyoxal/glyoxal reductase: BCB4264_A0222, BCB4264_A4207, BCB4264_A5210.
  Nicotinamide-beta-riboside <=> Nicotinamide. Nicotinamide-beta-riboside + Orthophosphate <=> Nicotinamide + alpha-D-Ribose 1-phosphate (R02294, EC 2.4.2.1). Catalysed by purine-nucleoside phosphorylase: BCB4264_A4196; purine-nucleoside phosphorylase: deoD.
  Nicotinamide-beta-riboside <=> Nicotinamide D-ribonucleotide. Nicotinamide D-ribonucleotide + H2O <=> Nicotinamide-beta-riboside + Orthophosphate (R02323, EC 3.1.3.5). Catalysed by 5'-nucleotidase: BCB4264_A4210; 5'-nucleotidase / UDP-sugar diphosphatase: BCB4264_A3149.
  Nicotinamide D-ribonucleotide <=> NAD+. ATP + Nicotinamide D-ribonucleotide <=> Diphosphate + NAD+ (R00137, EC 2.7.7.18). Catalysed by nicotinate-nucleotide adenylyltransferase: nadD.
  Deoxycytidine <=> Deoxyuridine. Deoxycytidine + H2O <=> Deoxyuridine + Ammonia (R02485, EC 3.5.4.5). Catalysed by cytidine deaminase: cdd1, cdd2.
  Deoxyuridine <=> dUMP. ATP + Deoxyuridine <=> ADP + dUMP (R02099, EC 2.7.1.21). Catalysed by thymidine kinase: tdk.
  Deoxyuridine <=> dUMP. dUMP + H2O <=> Deoxyuridine + Orthophosphate (R02102, EC 3.1.3.5). Catalysed by 5'-nucleotidase: BCB4264_A4210; 5'-nucleotidase / UDP-sugar diphosphatase: BCB4264_A3149.
  Deoxyuridine <=> Uracil. Deoxyuridine + Orthophosphate <=> Uracil + 2-Deoxy-D-ribose 1-phosphate (R02484, EC 2.4.2.2, 2.4.2.1). Catalysed by pyrimidine-nucleoside phosphorylase: pyn1, pyn2; purine-nucleoside phosphorylase: BCB4264_A4196; purine-nucleoside phosphorylase: deoD.
  (R)-S-Lactoylglutathione <=> Methylglyoxal. (R)-S-Lactoylglutathione <=> Glutathione + Methylglyoxal (R02530, EC 4.4.1.5). Catalysed by lactoylglutathione lyase: BCB4264_A2121, BCB4264_A2970, BCB4264_A3010, BCB4264_A3200, BCB4264_A5339.
  beta-D-Fructose 6-phosphate <=> alpha-D-Glucose 6-phosphate. alpha-D-Glucose 6-phosphate <=> beta-D-Fructose 6-phosphate (R02740, EC 5.3.1.9). Catalysed by glucose-6-phosphate isomerase: pgi.
  2-Deoxy-D-ribose 1-phosphate <=> 2-Deoxy-D-ribose 5-phosphate (R02749, EC 5.4.2.7). Catalysed by phosphopentomutase: deoB.
  2-Deoxy-D-ribose 5-phosphate <=> D-Glyceraldehyde 3-phosphate. 2-Deoxy-D-ribose 5-phosphate <=> D-Glyceraldehyde 3-phosphate + Acetaldehyde (R01066, EC 4.1.2.4). Catalysed by deoxyribose-phosphate aldolase: dra (BCB4264_A1895).
  2-Deoxy-D-ribose 5-phosphate <=> Deoxyribose. 2-Deoxy-D-ribose 5-phosphate + ADP <=> Deoxyribose + ATP (R02750, EC 2.7.1.15). Catalysed by ribokinase: rbsK.
  3-Oxoacyl-[acyl-carrier protein] <=> (3R)-3-Hydroxyacyl-[acyl-carrier protein]. (3R)-3-Hydroxyacyl-[acyl-carrier protein] + NADP+ <=> 3-Oxoacyl-[acyl-carrier protein] + NADPH + H+ (R02767, EC 1.1.1.100). Catalysed by 3-oxoacyl-[acyl-carrier protein] reductase: BCB4264_A0196, BCB4264_A3195, BCB4264_A3339, BCB4264_A3663, BCB4264_A3884, fabG, BCB4264_A4732.
  (3R)-3-Hydroxyacyl-[acyl-carrier protein] <=> trans-2,3-Dehydroacyl-[acyl-carrier protein]. (3R)-3-Hydroxyacyl-[acyl-carrier protein] <=> trans-2,3-Dehydroacyl-[acyl-carrier protein] + H2O (R10208, EC 4.2.1.59). Catalysed by 3-hydroxyacyl-[acyl-carrier-protein] dehydratase: BCB4264_A2917, fabZ.
  UDP-N-acetylmuramoyl-L-alanine <=> UDP-N-acetylmuramoyl-L-alanyl-D-glutamate. ATP + UDP-N-acetylmuramoyl-L-alanine + D-Glutamate <=> ADP + Orthophosphate + UDP-N-acetylmuramoyl-L-alanyl-D-glutamate (R02783, EC 6.3.2.9). Catalysed by UDP-N-acetylmuramoylalanine--D-glutamate ligase: murD (BCB4264_A4013).
  UDP-N-acetylmuramoyl-L-alanyl-gamma-D-glutamyl-L-lysine <=> UDPMurNAc(oyl-L-Ala-D-gamma-Glu-L-Lys-D-Ala-D-Ala). ATP + UDP-N-acetylmuramoyl-L-alanyl-gamma-D-glutamyl-L-lysine + D-Alanyl-D-alanine <=> ADP + Orthophosphate + UDPMurNAc(oyl-L-Ala-D-gamma-Glu-L-Lys-D-Ala-D-Ala) (R04573, EC 6.3.2.10). Catalysed by UDP-N-acetylmuramoyl-tripeptide--D-alanyl-D-alanine ligase: murF.
  UDPMurNAc(oyl-L-Ala-D-gamma-Glu-L-Lys-D-Ala-D-Ala) <=> MurAc(oyl-L-Ala-D-gamma-Glu-L-Lys-D-Ala-D-Ala)-diphospho-undecaprenol. UDPMurNAc(oyl-L-Ala-D-gamma-Glu-L-Lys-D-Ala-D-Ala) + di-trans,poly-cis-Undecaprenyl phosphate <=> UMP + MurAc(oyl-L-Ala-D-gamma-Glu-L-Lys-D-Ala-D-Ala)-diphospho-undecaprenol (R05629, EC 2.7.8.13). Catalysed by phospho-N-acetylmuramoyl-pentapeptide-transferase: mraY.
  MurAc(oyl-L-Ala-D-gamma-Glu-L-Lys-D-Ala-D-Ala)-diphospho-undecaprenol <=> Undecaprenyl-diphospho-N-acetylmuramoyl-(N-acetylglucosamine)-L-alanyl-gamma-D-glutamyl-L-lysyl-D-alanyl-D-alanine. MurAc(oyl-L-Ala-D-gamma-Glu-L-Lys-D-Ala-D-Ala)-diphospho-undecaprenol + UDP-N-acetyl-alpha-D-glucosamine <=> Undecaprenyl-diphospho-N-acetylmuramoyl-(N-acetylglucosamine)-L-alanyl-gamma-D-glutamyl-L-lysyl-D-alanyl-D-alanine + UDP (R05662, EC 2.4.1.227). Catalysed by UDP-N-acetylglucosamine--N-acetylmuramyl-(pentapeptide) pyrophosphoryl-undecaprenol N-acetylglucosamine transferase: murG, murG1, murG2.
  XTP <=> Xanthosine 5'-phosphate. XTP + H2O <=> Xanthosine 5'-phosphate + Diphosphate (R02720, EC 3.6.1.66). Catalysed by XTP/dITP diphosphohydrolase: BCB4264_A4600.
  5-Hydroxyindoleacetaldehyde <=> Serotonin. Serotonin + H2O + Oxygen <=> 5-Hydroxyindoleacetaldehyde + Ammonia + Hydrogen peroxide (R02908, EC 1.4.3.4). Catalysed by monoamine oxidase: BCB4264_A1928, BCB4264_A2020.
  Pantetheine <=> Pantetheine 4'-phosphate. ATP + Pantetheine <=> ADP + Pantetheine 4'-phosphate (R02971, EC 2.7.1.33). Catalysed by type III pantothenate kinase: coaX; type II pantothenate kinase: coaA.
  3-Mercaptolactate <=> Mercaptopyruvate. 3-Mercaptolactate + NAD+ <=> Mercaptopyruvate + NADH + H+ (R03104, EC 1.1.1.27). Catalysed by L-lactate dehydrogenase: ldh1, ldh2, ldh3.
  UDP-N-acetylmuramoyl-L-alanine <=> UDP-N-acetylmuramate. ATP + UDP-N-acetylmuramate + L-Alanine <=> ADP + Orthophosphate + UDP-N-acetylmuramoyl-L-alanine (R03193, EC 6.3.2.8). Catalysed by UDP-N-acetylmuramate--alanine ligase: murC (BCB4264_A4799).
  O-Acetyl-L-homoserine <=> L-Cystathionine. O-Acetyl-L-homoserine + L-Cysteine <=> L-Cystathionine + Acetate (R03217, EC 2.5.1.48). Catalysed by cystathionine gamma-synthase: metI.
  4-Trimethylammoniobutanal <=> 4-Trimethylammoniobutanoate. 4-Trimethylammoniobutanal + NAD+ + H2O <=> 4-Trimethylammoniobutanoate + NADH + H+ (R03283, EC 1.2.1.3). Catalysed by aldehyde dehydrogenase (NAD+): BCB4264_A1336, BCB4264_A2843, dhaS.
  3-Hydroxyphenylacetate <=> 3,4-Dihydroxyphenylacetate. 3-Hydroxyphenylacetate + Oxygen + NADH + H+ <=> 3,4-Dihydroxyphenylacetate + NAD+ + H2O (R03299, EC 1.14.14.9). Catalysed by 4-hydroxyphenylacetate 3-monooxygenase: BCB4264_A2558.
  2',3'-Cyclic AMP <=> 3'-AMP. 2',3'-Cyclic AMP + H2O <=> 3'-AMP (R03537, EC 3.1.4.16). Catalysed by 2',3'-cyclic-nucleotide 2'-phosphodiesterase / 3'-nucleotidase: BCB4264_A2743, BCB4264_A3796, BCB4264_A4233; 2',3'-cyclic-nucleotide 2'-phosphodiesterase: BCB4264_A3876.
  3'-AMP <=> Adenosine. 3'-AMP + H2O <=> Adenosine + Orthophosphate (R01562, EC 3.1.3.6). Catalysed by 2',3'-cyclic-nucleotide 2'-phosphodiesterase / 3'-nucleotidase: BCB4264_A2743, BCB4264_A3796, BCB4264_A4233.
  2',3'-Cyclic UMP <=> 3'-UMP. 2',3'-Cyclic UMP + H2O <=> 3'-UMP (R03538, EC 3.1.4.16). Catalysed by 2',3'-cyclic-nucleotide 2'-phosphodiesterase / 3'-nucleotidase: BCB4264_A2743, BCB4264_A3796, BCB4264_A4233; 2',3'-cyclic-nucleotide 2'-phosphodiesterase: BCB4264_A3876.
  3'-UMP <=> Uridine. 3'-UMP + H2O <=> Uridine + Orthophosphate (R01877, EC 3.1.3.6). Catalysed by 2',3'-cyclic-nucleotide 2'-phosphodiesterase / 3'-nucleotidase: BCB4264_A2743, BCB4264_A3796, BCB4264_A4233.
  Carbamate <=> Carbamoyl phosphate. ATP + Carbamate <=> ADP + Carbamoyl phosphate (R01395, EC 2.7.2.2, 6.3.5.5). Catalysed by carbamate kinase: arcC; carbamoyl-phosphate synthase large subunit: carB; carbamoyl-phosphate synthase small subunit: BCB4264_A3985.
  D-Allose 6-phosphate <=> D-Allulose 6-phosphate (R09030, EC 5.3.1.6). Catalysed by ribose 5-phosphate isomerase B: BCB4264_A5440.
  L-Selenocysteine <=> L-Alanine + Hydrogen selenide. L-Selenocysteine + Reduced acceptor <=> Hydrogen selenide + L-Alanine + Acceptor (R03599, EC 4.4.1.16). Catalysed by cysteine desulfurase / selenocysteine lyase: sufS (BCB4264_A5123).
  Selenophosphoric acid <=> L-Selenocysteinyl-tRNA(Sec). L-Seryl-tRNA(Sec) + Selenophosphoric acid <=> L-Selenocysteinyl-tRNA(Sec) + Orthophosphate (R08219, EC 2.9.1.1). Catalysed by L-seryl-tRNA(Ser) seleniumtransferase: BCB4264_A4974.
  Aminoacetone <=> Methylglyoxal. Aminoacetone + H2O + Oxygen <=> Methylglyoxal + Ammonia + Hydrogen peroxide (R02529, EC 1.4.3.4). Catalysed by monoamine oxidase: BCB4264_A1928, BCB4264_A2020.
  Phylloquinone <=> Phylloquinol. Phylloquinone + NADH + H+ <=> Phylloquinol + NAD+ (R03816, EC 1.6.5.2). Catalysed by NAD(P)H dehydrogenase (quinone): BCB4264_A3310, BCB4264_A5101.
  Glutaminyl-tRNA <=> L-Glutamyl-tRNA(Gln). Glutaminyl-tRNA + L-Glutamate + Orthophosphate + ADP <=> L-Glutamyl-tRNA(Gln) + L-Glutamine + ATP + H2O (R03905, EC 6.3.5.7). Catalysed by aspartyl-tRNA(Asn)/glutamyl-tRNA(Gln) amidotransferase subunit A: gatA (BCB4264_A0367); aspartyl-tRNA(Asn)/glutamyl-tRNA(Gln) amidotransferase subunit B: gatB (BCB4264_A0368); aspartyl-tRNA(Asn)/glutamyl-tRNA(Gln) amidotransferase subunit C: gatC (BCB4264_A0366).
  L-Glutamyl-tRNA(Gln) <=> L-Glutamate. ATP + L-Glutamate + tRNA(Gln) <=> AMP + Diphosphate + L-Glutamyl-tRNA(Gln) (R03651, EC 6.1.1.24). Catalysed by nondiscriminating glutamyl-tRNA synthetase: gltX.
  2',3'-Cyclic CMP <=> 3'-CMP. 2',3'-Cyclic CMP + H2O <=> 3'-CMP (R03929, EC 3.1.4.16). Catalysed by 2',3'-cyclic-nucleotide 2'-phosphodiesterase / 3'-nucleotidase: BCB4264_A2743, BCB4264_A3796, BCB4264_A4233; 2',3'-cyclic-nucleotide 2'-phosphodiesterase: BCB4264_A3876.
  3'-CMP <=> Cytidine. 3'-CMP + H2O <=> Cytidine + Orthophosphate (R02370, EC 3.1.3.6). Catalysed by 2',3'-cyclic-nucleotide 2'-phosphodiesterase / 3'-nucleotidase: BCB4264_A2743, BCB4264_A3796, BCB4264_A4233.
  2-Aminoethylphosphonate <=> Phosphonoacetaldehyde. 2-Aminoethylphosphonate + Pyruvate <=> Phosphonoacetaldehyde + L-Alanine (R04152, EC 2.6.1.37). Catalysed by 2-aminoethylphosphonate-pyruvate transaminase: BCB4264_A1378.
  2-Methylbut-2-enoyl-CoA <=> (S)-2-Methylbutanoyl-CoA. (S)-2-Methylbutanoyl-CoA + Acceptor <=> 2-Methylbut-2-enoyl-CoA + Reduced acceptor (R03172, EC 1.3.8.1). Catalysed by butyryl-CoA dehydrogenase: BCB4264_A5464.
  O-1-Alk-1-enyl-2-acyl-sn-glycero-3-phosphoethanolamine <=> 1-Alkenyl-2-acylglycerol. O-1-Alk-1-enyl-2-acyl-sn-glycero-3-phosphoethanolamine + H2O <=> 1-Alkenyl-2-acylglycerol + Ethanolamine phosphate (R07381, EC 3.1.4.3). Catalysed by phospholipase C: plC.
  5-Hydroxyindoleacetaldehyde <=> 5-Hydroxyindoleacetate. 5-Hydroxyindoleacetaldehyde + NAD+ + H2O <=> 5-Hydroxyindoleacetate + H+ + NADH (R04903, EC 1.2.1.3). Catalysed by aldehyde dehydrogenase (NAD+): BCB4264_A1336, BCB4264_A2843, dhaS.
  5-Hydroxykynurenamine <=> 4,6-Dihydroxyquinoline. 5-Hydroxykynurenamine + H2O + Oxygen <=> 4,6-Dihydroxyquinoline + Ammonia + Hydrogen peroxide + H2O (R04908, EC 1.4.3.4). Catalysed by monoamine oxidase: BCB4264_A1928, BCB4264_A2020.
  L-Selenocysteine <=> L-Selenocystathionine. O-Phosphorylhomoserine + L-Selenocysteine <=> L-Selenocystathionine + Orthophosphate (R04944, EC 2.5.1.48). Catalysed by cystathionine gamma-synthase: metI.
  L-Selenocystathionine <=> Selenohomocysteine. L-Selenocystathionine + H2O <=> Selenohomocysteine + Ammonia + Pyruvate (R04941, EC 4.4.1.13). Catalysed by cysteine-S-conjugate beta-lyase: BCB4264_A4371; cysteine-S-conjugate beta-lyase: BCB4264_A5038.
  Selenohomocysteine <=> L-Selenomethionine. Selenohomocysteine + 5-Methyltetrahydropteroyltri-L-glutamate <=> L-Selenomethionine + Tetrahydropteroyltri-L-glutamate (R09365, EC 2.1.1.13, 2.1.1.14). Catalysed by 5-methyltetrahydrofolate--homocysteine methyltransferase: metH; 5-methyltetrahydropteroyltriglutamate--homocysteine methyltransferase: metE; methionine synthase / methylenetetrahydrofolate reductase (NADH): BCB4264_A4367.
  L-Selenomethionine <=> Methaneselenol. L-Selenomethionine + H2O <=> Methaneselenol + Ammonia + 2-Oxobutanoate (R04770, EC 4.4.1.11). Catalysed by methionine-gamma-lyase: megL.
  L-Selenomethionine <=> Selenomethionyl-tRNA(Met). ATP + L-Selenomethionine + tRNA(Met) <=> AMP + Diphosphate + Selenomethionyl-tRNA(Met) (R04773, EC 6.1.1.10). Catalysed by methionyl-tRNA synthetase: metS (BCB4264_A0043), BCB4264_A5183.
  L-Selenocysteine <=> L-Selenocystathionine. O-Succinyl-L-homoserine + L-Selenocysteine <=> L-Selenocystathionine + Succinate (R04946, EC 2.5.1.48). Catalysed by cystathionine gamma-synthase: metI.
  2',3'-Cyclic GMP <=> Guanosine 3'-phosphate. 2',3'-Cyclic GMP + H2O <=> Guanosine 3'-phosphate (R05135, EC 3.1.4.16). Catalysed by 2',3'-cyclic-nucleotide 2'-phosphodiesterase / 3'-nucleotidase: BCB4264_A2743, BCB4264_A3796, BCB4264_A4233; 2',3'-cyclic-nucleotide 2'-phosphodiesterase: BCB4264_A3876.
  Guanosine 3'-phosphate <=> Guanosine. Guanosine 3'-phosphate + H2O <=> Guanosine + Orthophosphate (R02148, EC 3.1.3.6). Catalysed by 2',3'-cyclic-nucleotide 2'-phosphodiesterase / 3'-nucleotidase: BCB4264_A2743, BCB4264_A3796, BCB4264_A4233.
  trans-3-Chloroacrylic acid <=> trans-3-Chloroallyl aldehyde. trans-3-Chloroallyl aldehyde + H2O <=> trans-3-Chloroacrylic acid + 2 H+ (R05237, EC 1.2.1.3). Catalysed by aldehyde dehydrogenase (NAD+): BCB4264_A1336, BCB4264_A2843, dhaS.
  trans-3-Chloroallyl aldehyde <=> trans-3-Chloro-2-propene-1-ol. trans-3-Chloro-2-propene-1-ol + NAD+ <=> trans-3-Chloroallyl aldehyde + NADH + H+ (R05233, EC 1.1.1.1). Catalysed by alcohol dehydrogenase: BCB4264_A2561, BCB4264_A3507; S-(hydroxymethyl)glutathione dehydrogenase / alcohol dehydrogenase: BCB4264_A3114; acetaldehyde dehydrogenase / alcohol dehydrogenase: BCB4264_A4490; alcohol dehydrogenase, propanol-preferring: BCB4264_A2248.
  cis-3-Chloroacrylic acid <=> cis-3-Chloroallyl aldehyde. cis-3-Chloroallyl aldehyde + H2O <=> cis-3-Chloroacrylic acid + 2 H+ (R05238, EC 1.2.1.3). Catalysed by aldehyde dehydrogenase (NAD+): BCB4264_A1336, BCB4264_A2843, dhaS.
  cis-3-Chloroallyl aldehyde <=> cis-3-Chloro-2-propene-1-ol. cis-3-Chloro-2-propene-1-ol + NAD+ <=> cis-3-Chloroallyl aldehyde + NADH + H+ (R05234, EC 1.1.1.1). Catalysed by alcohol dehydrogenase: BCB4264_A2561, BCB4264_A3507; S-(hydroxymethyl)glutathione dehydrogenase / alcohol dehydrogenase: BCB4264_A3114; acetaldehyde dehydrogenase / alcohol dehydrogenase: BCB4264_A4490; alcohol dehydrogenase, propanol-preferring: BCB4264_A2248.
  Chloroacetic acid <=> Chloroacetaldehyde. Chloroacetaldehyde + NAD+ + H2O <=> Chloroacetic acid + NADH + H+ (R05286, EC 1.2.1.3). Catalysed by aldehyde dehydrogenase (NAD+): BCB4264_A1336, BCB4264_A2843, dhaS.
  Chloroacetic acid <=> Glycolate. Chloroacetic acid + H2O <=> Glycolate + Hydrochloric acid (R05287, EC 3.8.1.2). Catalysed by 2-haloacid dehalogenase: BCB4264_A3346, BCB4264_A5532.
  4-Chlorocatechol <=> 5-Chloro-2-hydroxymuconic semialdehyde. 4-Chlorocatechol + Oxygen <=> 5-Chloro-2-hydroxymuconic semialdehyde (R05406, EC 1.13.11.2). Catalysed by catechol 2,3-dioxygenase: BCB4264_A3639, BCB4264_A4479.
  (R)-Lipoate <=> Lipoyl-AMP. ATP + (R)-Lipoate <=> Diphosphate + Lipoyl-AMP (R07770, EC 6.3.1.20). Catalysed by lipoate---protein ligase: BCB4264_A1121.
  Maltose 6'-phosphate <=> Maltose. Maltose 6'-phosphate + H2O <=> Maltose + Orthophosphate (R10486, EC 3.1.3.90). Catalysed by maltose 6'-phosphate phosphatase: BCB4264_A0429.
  (S)-2-Aminobutanoate <=> 2-Oxobutanoate. (S)-2-Aminobutanoate + 2-Oxoglutarate <=> 2-Oxobutanoate + L-Glutamate (R10991, EC 2.6.1.42). Catalysed by branched-chain amino acid aminotransferase: ilvE1, ilvE2.
  (R)-Lipoate <=> Enzyme N6-(lipoyl)lysine. ATP + (R)-Lipoate + [Lipoyl-carrier protein]-L-lysine <=> Protein N6-(lipoyl)lysine + AMP + Diphosphate (R11143, EC 6.3.1.20). Catalysed by lipoate---protein ligase: BCB4264_A1121.
  Isomaltose <=> D-Glucose. Isomaltose + H2O <=> alpha-D-Glucose + D-Glucose (R01718, EC 3.2.1.10). Catalysed by oligo-1,6-glucosidase: malL.
  Acyl-[acyl-carrier protein] <=> Acyl phosphate. Acyl-[acyl-carrier protein] + Orthophosphate <=> Acyl phosphate + Acyl-carrier protein (R12240, EC 2.3.1.274). Catalysed by phosphate acyltransferase: plsX (BCB4264_A3952).
  (R)-Lipoate <=> Lipoylprotein. ATP + (R)-Lipoate + Glycine cleavage system H <=> Lipoylprotein + AMP + Diphosphate (R12433, EC 6.3.1.20). Catalysed by lipoate---protein ligase: BCB4264_A1121.
  Dihydrolipoate <=> Dihydrolipoyl-AMP. ATP + Dihydrolipoate <=> Dihydrolipoyl-AMP + Diphosphate (R12434). Catalysed by lipoate---protein ligase: BCB4264_A1121.
  Acyl-[acyl-carrier protein] + Malonyl-[acyl-carrier protein] <=> 3-Oxoacyl-[acyl-carrier protein] + CO2 + Acyl-carrier protein (R02768, EC 2.3.1.179). Catalysed by 3-oxoacyl-[acyl-carrier-protein] synthase II: fabF.

## Other genes on the map
  atpB (BCB4264_A5433): ATP synthase F0, A subunit [K02108]
  atpF (BCB4264_A5431): ATP synthase F0, B subunit [K02109]
  atpE (BCB4264_A5432): ATP synthase F0, C subunit [K02110]
  atpA (BCB4264_A5429): ATP synthase F1, alpha subunit [K02111; EC 7.1.2.2, 7.2.2.1]
  atpD (BCB4264_A5426): ATP synthase F1, beta subunit [K02112; EC 7.1.2.2, 7.2.2.1]
  atpH (BCB4264_A5430): ATP synthase F1, delta subunit [K02113]
  atpC (BCB4264_A5425): ATP synthase F1, epsilon subunit [K02114]
  atpG (BCB4264_A5427): ATP synthase F1, gamma subunit [K02115]
  ctaD (BCB4264_A4045): cytochrome c oxidase, subunit I [K02274; EC 7.1.1.9]
  ctaC (BCB4264_A4046): cytochrome c oxidase, subunit II [K02275; EC 7.1.1.9]
  ctaE (BCB4264_A4044): cytochrome c oxidase, subunit III [K02276; EC 7.1.1.9]
  ctaF (BCB4264_A4043): cytochrome c oxidase, subunit IVB [K02277; EC 7.1.1.9]
  nagB (BCB4264_A4163): glucosamine-6-phosphate deaminase [K02564; EC 3.5.99.6]
  BCB4264_A5065: pyridine nucleotide-disulphide oxidoreductase [K03885; EC 1.6.5.9]
  BCB4264_A5078: pyridine nucleotide-disulphide oxidoreductase [K03885; EC 1.6.5.9]
  BCB4264_A5214: pyridine nucleotide-disulphide oxidoreductase [K03885; EC 1.6.5.9]
  qcrA (BCB4264_A1578): menaquinol-cytochrome c reductase, iron-sulfur subunit [K03886; EC 7.1.1.8]
  qcrB (BCB4264_A1579): menaquinol-cytochrome c reductase, cytochrome b subunit [K03887; EC 7.1.1.8]
  qcrC (BCB4264_A1580): menaquinol-cytochrome c reductase, cytochrome b/c subunit [K03888; EC 7.1.1.8]
  BCB4264_A1605: penicillin-binding protein [K05366; EC 2.4.99.28, 3.4.16.4]
  BCB4264_A2312: penicillin-binding protein 1A [K05366; EC 2.4.99.28, 3.4.16.4]
  dacA (BCB4264_A0013): serine-type D-Ala-D-Ala carboxypeptidase DacA [K07258; EC 3.4.16.4]
  BCB4264_A1328: serine-type D-Ala-D-Ala carboxypeptidase [K07258; EC 3.4.16.4]
  BCB4264_A1524: serine-type D-Ala-D-Ala carboxypeptidase [K07258; EC 3.4.16.4]
  BCB4264_A1956: beta-lactamase [K07258; EC 3.4.16.4]
  BCB4264_A2457: D-alanyl-D-alanine carboxypeptidase DacA [K07258; EC 3.4.16.4]
  BCB4264_A2523: serine-type D-Ala-D-Ala carboxypeptidase [K07258; EC 3.4.16.4]
  dacF (BCB4264_A4185): serine-type D-Ala-D-Ala carboxypeptidase DacF [K07258; EC 3.4.16.4]
  BCB4264_A5152: serine-type D-Ala-D-Ala carboxypeptidase [K07258; EC 3.4.16.4]
  BCB4264_A5512: putative D-alanyl-D-alanine carboxypeptidase [K07258; EC 3.4.16.4]
  BCB4264_A2059: serine-type D-Ala-D-Ala carboxypeptidase [K07260; EC 3.4.17.14]
  BCB4264_A3298: serine-type D-Ala-D-Ala carboxypeptidase [K07260; EC 3.4.17.14]
  BCB4264_A4622: serine-type D-Ala-D-Ala carboxypeptidase [K07260; EC 3.4.17.14]
  BCB4264_A4978: serine-type D-Ala-D-Ala carboxypeptidase [K07260; EC 3.4.17.14]
  BCB4264_A4016: sporulation specific penicillin-binding protein [K08384]
  BCB4264_A4017: penicillin-binding protein [K08724]
  pbpF (BCB4264_A1102): penicillin-binding protein 1 [K12555; EC 2.4.99.28, 3.4.16.4]
  BCB4264_A1510: penicillin-binding protein [K12555; EC 2.4.99.28, 3.4.16.4]
  BCB4264_A0195: conserved hypothetical protein [K16937; EC 1.8.5.2]
  BCB4264_A4469: conserved hypothetical protein [K16937; EC 1.8.5.2]
  BCB4264_A5497: penicillin-binding protein [K21464; EC 2.4.99.28, 3.4.16.4]
  BCB4264_A2502: penicillin-binding protein [K21465]
  BCB4264_A2660: penicillin-binding protein [K21465]
  BCB4264_A3080: penicillin-binding protein [K21465]
  BCB4264_A4389: penicillin-binding protein [K21465]
  asbD (BCB4264_A1986): petrobactin biosynthesis aryl carrier protein AsbD [K24111]

## Modules complete in this genome
  Lysine biosynthesis, DAP aminotransferase pathway, aspartate => lysine (M00527)
  Valine/isoleucine biosynthesis, pyruvate => valine / 2-oxobutanoate => isoleucine (M00019)
  Cysteine biosynthesis, serine => cysteine (M00021)
  Shikimate pathway, phosphoenolpyruvate + erythrose-4P => chorismate (M00022)
  Tryptophan biosynthesis, chorismate => tryptophan (M00023)
  Riboflavin biosynthesis, plants and bacteria, GTP => riboflavin/FMN/FAD (M00125)
  Tetrahydrofolate biosynthesis, GTP => THF (M00126)
  C10-C20 isoprenoid biosynthesis, bacteria (M00364)
  Histidine biosynthesis, PRPP => histidine (M00026)
  Ornithine biosynthesis, glutamate => ornithine (M00028)
  De novo purine biosynthesis, PRPP + glutamine => IMP (M00048)
  Adenine ribonucleotide biosynthesis, IMP => ADP,ATP (M00049)
  Guanine ribonucleotide biosynthesis, IMP => GDP,GTP (M00050)
  Pyrimidine ribonucleotide biosynthesis, UMP => UDP/UTP,CDP/CTP (M00052)
  Deoxyribonucleotide biosynthesis, ADP/GDP/CDP/UDP => dATP/dGTP/dCTP/dUTP (M00053)
  Methionine salvage pathway (M00034)
  beta-Oxidation, acyl-CoA synthesis (M00086)
  Polyamine biosynthesis, arginine => agmatine => putrescine => spermidine (M00133)
  GABA biosynthesis, eukaryotes, putrescine => GABA (M00135)
  C1-unit interconversion, prokaryotes (M00140)
  Histidine degradation, histidine => N-formiminoglutamate => glutamate (M00045)
  Citrate cycle, first carbon oxidation, oxaloacetate => 2-oxoglutarate (M00010)
  Citrate cycle, second carbon oxidation, 2-oxoglutarate => oxaloacetate (M00011)
  Glyoxylate cycle (M00012)
  Glycolysis, core module involving three-carbon compounds (M00002)
  Gluconeogenesis, oxaloacetate => fructose-6P (M00003)
  Pentose phosphate pathway (Pentose phosphate cycle) (M00004)
  PRPP biosynthesis, ribose-5P => PRPP (M00005)
  Pentose phosphate pathway, oxidative phase, glucose-6P => ribulose-5P (M00006)
  Glycolysis (Embden-Meyerhof pathway), glucose => pyruvate (M00001)
  NAD biosynthesis, aspartate => quinolinate => NAD (M00115)
  Menaquinone biosynthesis, chorismate (+ polyprenyl-PP) => menaquinol (M00116)
  Pantothenate biosynthesis, valine/L-aspartate => pantothenate (M00119)
  Lysine biosynthesis, acetyl-DAP pathway, aspartate => lysine (M00525)
  Pentose phosphate pathway, non-oxidative phase, fructose-6P => ribose-5P (M00007)
  Citrate cycle (TCA cycle, Krebs cycle) (M00009)
  Proline biosynthesis, glutamate => proline (M00015)
  Methionine biosynthesis, aspartate => homoserine => methionine (M00017)
  Threonine biosynthesis, aspartate => homoserine => threonine (M00018)
  Coenzyme A biosynthesis, pantothenate => CoA (M00120)
  Biotin biosynthesis, pimeloyl-ACP/CoA => biotin (M00123)
  C5 isoprenoid biosynthesis, non-mevalonate pathway (M00096)
  Cytochrome bc1 complex respiratory unit (M00151)
  Cytochrome c oxidase, prokaryotes (M00155)
  UDP-Glc biosynthesis, Glc => UDP-Glc (M00549)
  Glycine cleavage system (M00621)
  Cytochrome aa3-600 menaquinol oxidase (M00416)
  Isoleucine biosynthesis, threonine => 2-oxobutanoate => isoleucine (M00570)
  Pimeloyl-ACP biosynthesis, BioC-BioH pathway, malonyl-ACP => pimeloyl-ACP (M00572)
  F-type ATPase, prokaryotes and chloroplasts (M00157)
  Phosphate acetyltransferase-acetate kinase pathway, acetyl-CoA => acetate (M00579)
  Leucine biosynthesis, 2-oxoisovalerate => 2-oxoisocaproate (M00432)
  Fatty acid biosynthesis, initiation (M00082)
  Fatty acid biosynthesis, elongation (M00083)
  Pyruvate oxidation, pyruvate => acetyl-CoA (M00307)
  Cysteine biosynthesis, methionine => cysteine (M00609)
  Phosphatidylethanolamine (PE) biosynthesis, PA => PS => PE (M00093)
  Arginine biosynthesis, ornithine => arginine (M00844)
  Siroheme biosynthesis, glutamyl-tRNA => siroheme (M00846)
  dTDP-L-Rha biosynthesis, Glc-1P => dTDP-L-Rha (M00793)
  Glycogen biosynthesis, glucose-1P => glycogen/starch (M00854)
  Lipoic acid biosynthesis, animals and bacteria, octanoyl-ACP => dihydrolipoyl-H => dihydrolipoyl-E2 (M00883)
  Molybdenum cofactor biosynthesis, GTP => molybdenum cofactor (M00880)
  Proline degradation, proline => glutamate (M00970)
  Proline metabolism (M00972)
  Heme biosynthesis, bacteria, glutamyl-tRNA => coproporphyrin III => heme (M00926)
  UDP-GlcNAc biosynthesis, prokaryotes, Fru-6P => UDP-GlcNAc (M00909)
  Pyridoxal phosphate biosynthesis, R5P + glyceraldehyde-3P + glutamine => pyridoxal-P (M00916)
  Thiamine salvage pathway, HMP/HET => TMP (M00899)
  UDP-MurNAc biosynthesis, Fru-6P => UDP-MurNAc (M00995)
  PreQ1 biosynthesis, GTP => 7-Aminomethyl-7-deazaguanine (M00988)
  UDP-QuiNAc biosynthesis, UDP-GlcNAc => UDP-QuiNAc (M01009)
  Petrobactin biosynthesis, spermidine => petrobactin (M01060)
  Methylcitrate cycle (M00982)
  UDP-XylNAc biosynthesis, UDP-GlcNAc => UDP-XylNAc (M01005)

## Related pathways
  Glycolysis / Gluconeogenesis; Citrate cycle (TCA cycle); Pentose phosphate pathway; Pentose and glucuronate interconversions; Fructose and mannose metabolism; Galactose metabolism; Ascorbate and aldarate metabolism; Fatty acid biosynthesis; Fatty acid degradation; Mycolic acid biosynthesis; Ubiquinone and other terpenoid-quinone biosynthesis; Oxidative phosphorylation; Arginine biosynthesis; Purine metabolism; Pyrimidine metabolism; Alanine, aspartate and glutamate metabolism; Glycine, serine and threonine metabolism; Monobactam biosynthesis; Cysteine and methionine metabolism; Valine, leucine and isoleucine degradation; Valine, leucine and isoleucine biosynthesis; Lysine biosynthesis; Lysine degradation; Penicillin and cephalosporin biosynthesis; Arginine and proline metabolism; Carbapenem biosynthesis; Histidine metabolism; Tyrosine metabolism; Phenylalanine metabolism; Chlorocyclohexane and chlorobenzene degradation; Benzoate degradation; Tryptophan metabolism; Phenylalanine, tyrosine and tryptophan biosynthesis; Novobiocin biosynthesis; beta-Alanine metabolism; Taurine and hypotaurine metabolism; Phosphonate and phosphinate metabolism; Selenocompound metabolism; Cyanoamino acid metabolism; D-Amino acid metabolism; Glutathione metabolism; Starch and sucrose metabolism; Amino sugar and nucleotide sugar metabolism; Streptomycin biosynthesis; Polyketide sugar unit biosynthesis; Acarbose and validamycin biosynthesis; Biosynthesis of various nucleotide sugars; O-Antigen repeat unit biosynthesis; Exopolysaccharide biosynthesis; Peptidoglycan biosynthesis; Teichoic acid biosynthesis; Glycerolipid metabolism; Inositol phosphate metabolism; Glycerophospholipid metabolism; Sulfoquinovose metabolism; alpha-Linolenic acid metabolism; Pyruvate metabolism; Xylene degradation; Chloroalkane and chloroalkene degradation; Naphthalene degradation; Aminobenzoate degradation; Glyoxylate and dicarboxylate metabolism; Nitrotoluene degradation; Propanoate metabolism; Styrene degradation; Butanoate metabolism; C5-Branched dibasic acid metabolism; One carbon pool by folate; Methane metabolism; Carbon fixation by Calvin cycle; Other carbon fixation pathways; Thiamine metabolism; Riboflavin metabolism; Vitamin B6 metabolism; Nicotinate and nicotinamide metabolism; Pantothenate and CoA biosynthesis; Biotin metabolism; Lipoic acid metabolism; Folate biosynthesis; Porphyrin metabolism; Terpenoid backbone biosynthesis; Pinene, camphor and geraniol degradation; Nitrogen metabolism; Sulfur metabolism; Biosynthesis of various siderophores; Steroid degradation; Biosynthesis of various plant secondary metabolites; Biosynthesis of siderophore group nonribosomal peptides
